Terpenoid backbone biosynthesis in Escherichia coli KTE83
Subsystem of AGORA2 Escherichia coli KTE83, a genome-scale metabolic model of Escherichia coli KTE83, version 2.01. It holds 20 reactions and 16 genes.

1. 1-deoxy-D-xylulose 5-phosphate synthase, EC 4.1.3.37
   Glyceraldehyde 3-phosphate + proton + Pyruvate -> Carbon dioxide + 1-deoxy-D-xylulose 5-phosphate  (cytosol)
   Genes: 1182689.3.399.peg

2. 1-deoxy-D-xylulose reductoisomerase, reversible, EC 1.1.1.267
   1-deoxy-D-xylulose 5-phosphate + proton + Nicotinamide adenine dinucleotide phosphate - reduced <-> 2-C-methyl-D-erythritol 4-phosphate + Nicotinamide adenine dinucleotide phosphate  (cytosol)
   Genes: A1W1_RS21265 or WP_000811923.1

3. 2-C-methyl-D-erythritol 4-phosphate cytidylyltransferase, EC 2.7.7.60
   2-C-methyl-D-erythritol 4-phosphate + CTP + proton -> 4-(cytidine 5-diphospho)-2-C-methyl-D-erythritol + Diphosphate  (cytosol)
   Genes: A1W1_RS06655 or WP_000246141.1

4. 4-(cytidine 5-diphospho)-2-C-methyl-D-erythritol kinase, EC 2.7.1.148
   4-(cytidine 5-diphospho)-2-C-methyl-D-erythritol + ATP -> 2-phospho-4-(cytidine 5-diphospho)-2-C-methyl-D-erythritol + ADP + proton  (cytosol)
   Genes: A1W1_RS14990

5. 2-C-methyl-D-erythritol 2,4-cyclodiphosphate synthase, EC 4.6.1.12
   2-phospho-4-(cytidine 5-diphospho)-2-C-methyl-D-erythritol -> 2-C-methyl-D-erythritol 2,4-cyclodiphosphate + CMP  (cytosol)
   Genes: WP_001219242.1 or A1W1_RS06660

6. 2C-methyl-D-erythritol 2,4 cyclodiphosphate dehydratase, EC 1.17.7.1
   2-C-methyl-D-erythritol 2,4-cyclodiphosphate + Nicotinamide adenine dinucleotide - reduced -> 1-hydroxy-2-methyl-2-(E)-butenyl 4-diphosphate + Water + Nicotinamide adenine dinucleotide  (cytosol)
   Genes: A1W1_RS07750

7. 1-hydroxy-2-methyl-2-(E)-butenyl 4-diphosphate reductase (dmpp), EC 1.17.1.2
   1-hydroxy-2-methyl-2-(E)-butenyl 4-diphosphate + proton + Nicotinamide adenine dinucleotide - reduced -> Dimethylallyl diphosphate + Water + Nicotinamide adenine dinucleotide  (cytosol)
   Genes: A1W1_RS21955 or WP_001166395.1

8. Dimethylallyl-diphosphate:aspulvinone-E dimethylallyltransferase
   Aspulvinone E + 2 Dimethylallyl diphosphate <-> Aspulvinone H + 2 Diphosphate  (cytosol)
   Genes: A1W1_RS24045

9. 4-hydroxy-3-methylbut-2-enyl diphosphate reductase (NADP), reversible, EC 1.17.1.2
   1-hydroxy-2-methyl-2-(E)-butenyl 4-diphosphate + proton + Nicotinamide adenine dinucleotide phosphate - reduced <-> Dimethylallyl diphosphate + Water + Nicotinamide adenine dinucleotide phosphate  (cytosol)
   Genes: WP_001166395.1 or A1W1_RS21955

10. dimethylallyl-diphosphate:leachianone-G 2-dimethylallyltransferase
   Dimethylallyl diphosphate + Leachianone G <-> Diphosphate + Sophoraflavanone G  (cytosol)
   Genes: A1W1_RS23410

11. dimethylallyl-diphosphate:naringenin 8-dimethylallyltransferase
   Dimethylallyl diphosphate + Naringenin <-> Flavaprenin + Diphosphate  (cytosol)
   Genes: A1W1_RS00195

12. 1-hydroxy-2-methyl-2-(E)-butenyl 4-diphosphate reductase (ipdp), EC 1.17.1.2
   1-hydroxy-2-methyl-2-(E)-butenyl 4-diphosphate + proton + Nicotinamide adenine dinucleotide - reduced -> Water + Isopentenyl diphosphate + Nicotinamide adenine dinucleotide  (cytosol)
   Genes: A1W1_RS21955 or WP_001166395.1

13. geranylgeranyltranstransferase, EC 2.5.1.81
   2-trans,6-trans,10-trans-geranylgeranyl diphosphate(3-) + Isopentenyl diphosphate -> all-trans-Pentaprenyl diphosphate + Diphosphate  (cytosol)
   Genes: A1W1_RS04025

14. trans-pentaprenyltranstransferase, EC 2.5.1.90
   Isopentenyl diphosphate + all-trans-Pentaprenyl diphosphate -> all-trans-Hexaprenyl diphosphate + Diphosphate  (cytosol)
   Genes: A1W1_RS04025

15. trans-hexaprenyltranstransferase, EC 2.5.1.30
   all-trans-Hexaprenyl diphosphate + Isopentenyl diphosphate -> all-trans-Heptaprenyl diphosphate + Diphosphate  (cytosol)
   Genes: A1W1_RS04025

16. all-trans-Heptaprenyltransferase, EC 2.5.1.90
   all-trans-Heptaprenyl diphosphate + Isopentenyl diphosphate -> all-trans-Octaprenyl diphosphate + Diphosphate  (cytosol)
   Genes: A1W1_RS04025

17. prenyl transferase, EC 2.5.1.30
   Farnesyl diphosphate + 4 Isopentenyl diphosphate -> all-trans-Heptaprenyl diphosphate + 4 Diphosphate  (cytosol)

18. isopentenyl-diphosphateNAD(P)+ oxidoreductase, EC 1.17.1.2
   1-hydroxy-2-methyl-2-(E)-butenyl 4-diphosphate + proton + Nicotinamide adenine dinucleotide phosphate - reduced -> Water + Isopentenyl diphosphate + Nicotinamide adenine dinucleotide phosphate  (cytosol)
   Genes: A1W1_RS21955 or WP_001166395.1

19. S-prenyl-L-cysteine:oxygen oxidoreductase
   Water + O2 + Prenyl-L-cysteine -> L-cysteine + Hydrogen peroxide + Prenal  (cytosol)
   Genes: WP_001305659.1

20. solanesyl-diphosphate:4-hydroxybenzoate nonaprenyltransferase
   4-hydroxybenzoate + all-trans-Nonaprenyl diphosphate; solanesyl diphosphate <-> Nonaprenyl-4-hydroxybenzoate + Diphosphate  (cytosol)
   Genes: A1W1_RS24045

Genes: A1W1_RS14990, A1W1_RS24045, A1W1_RS21955, WP_001166395.1, A1W1_RS21265, WP_000811923.1, 1182689.3.399.peg, A1W1_RS04025, A1W1_RS23410, A1W1_RS07750, WP_001219242.1, A1W1_RS06660, A1W1_RS06655, WP_000246141.1, A1W1_RS00195, WP_001305659.1